KBase model GCF_000246855.1: Pantothenate and CoA biosynthesis
Organism: Niastella koreensis GR20-10
11 reactions and 8 genes.
The model file names no subsystems; reactions are grouped by the subsystem or pathway that their identifiers have in BiGG, VMH, KEGG or MetaCyc, so a group may be only a fragment of its pathway.

1. [Acyl-carrier-protein] 4'-pantetheine-phosphohydrolase (rxn06022_c0), EC 3.1.4.14
   H2O + ACP ⇌ 2 H+ + Phosphopantetheine + apo-ACP  (cytosol)
   Genes: NIAKO_RS32350

2. ATP:pantetheine-4'-phosphate adenylyltransferase (rxn02175_c0), EC 2.7.7.3
   ATP + Phosphopantetheine ⇌ PPi + Dephospho-CoA  (cytosol)
   Genes: NIAKO_RS05750

3. ATP:dephospho-CoA 3'-phosphotransferase (rxn00100_c0), EC 2.7.1.24
   ATP + Dephospho-CoA → ADP + CoA + H+  (cytosol)
   Genes: NIAKO_RS04950

4. (R)-Pantoate:NADP+ 2-oxidoreductase (rxn01790_c0), EC 1.1.1.169
   NADP + Pantoate ⇌ NADPH + H+ + 2-Dehydropantoate  (cytosol)
   Genes: NIAKO_RS00510 or NIAKO_RS20920

5. 5,10-Methylenetetrahydrofolate:3-methyl-2-oxobutanoate hydroxymethyltransferase (rxn00912_c0), EC 2.1.2.11
   H2O + 3-Methyl-2-oxobutanoate + 5-10-Methylenetetrahydrofolate ⇌ Tetrahydrofolate + 2-Dehydropantoate  (cytosol)
   Genes: NIAKO_RS12735

6. 2,3-Dihydroxy-3-methylbutanoate:NADP+ oxidoreductase (isomerizing) (rxn02186_c0), EC 1.1.1.86
   NADPH + H+ + ALCTT ⇌ NADP + 2,3-Dihydroxy-isovalerate  (cytosol)
   Genes: NIAKO_RS00510

7. 2,3-Dihydroxy-3-methylbutanoate hydro-lyase (rxn00898_c0), EC 4.2.1.9
   2,3-Dihydroxy-isovalerate → H2O + 3-Methyl-2-oxobutanoate  (cytosol)
   Genes: NIAKO_RS00490

8. ATP:pantothenate 4'-phosphotransferase (rxn12510_c0), EC 2.7.1.33
   ATP + PAN → ADP + H+ + 4-phosphopantothenate  (cytosol)

9. (R)-4'-Phosphopantothenate:L-cysteine ligase (rxn09177_c0), EC 6.3.2.5
   CTP + L-Cysteine + 4-phosphopantothenate → PPi + CMP + 2 H+ + (R)-4'-Phosphopantothenoyl-L-cysteine  (cytosol)
   Genes: NIAKO_RS25105

10. N-[(R)-4'-Phosphopantothenoyl]-L-cysteine carboxy-lyase (rxn02341_c0), EC 4.1.1.36
   H+ + (R)-4'-Phosphopantothenoyl-L-cysteine → CO2 + Phosphopantetheine  (cytosol)
   Genes: NIAKO_RS25105

11. (R)-4'-Phosphopantothenate:L-cysteine ligase (rxn12512_c0), EC 6.3.2.5, 6.3.2.51
   ATP + L-Cysteine + 4-phosphopantothenate → PPi + AMP + 2 H+ + (R)-4'-Phosphopantothenoyl-L-cysteine  (cytosol)
   Genes: NIAKO_RS25105

Genes: NIAKO_RS25105, NIAKO_RS00490, NIAKO_RS04950, NIAKO_RS05750, NIAKO_RS32350, NIAKO_RS00510, NIAKO_RS20920, NIAKO_RS12735